One subsystem of YL31 (AGStecher/OMM12-Resource), a genome-scale metabolic model of Flavonifractor plautii: 3 reactions and 2 genes.

reaction | equation | compartment | EC | gene rule | PMID
Formate:tetrahydrofolate ligase (ADP-forming) | ATP + Formate + Tetrahydrofolate -> Phosphate + ADP + 10-Formyltetrahydrofolate | cytosol | 6.3.4.3 | QQR05783_1 | -
5,10-Methenyltetrahydrofolate 5-hydrolase(decyclizing) | H2O + 5-10-Methenyltetrahydrofolate <-> H+ + 10-Formyltetrahydrofolate | cytosol | 3.5.4.9 | QQR05780_1 | -
5,10-methylenetetrahydrofolate:NADP+ oxidoreductase | NADP + 5-10-Methylenetetrahydrofolate <-> NADPH + 5-10-Methenyltetrahydrofolate | cytosol | 1.5.1.5 | QQR05780_1 | -

Genes: QQR05783_1, QQR05780_1

Subsystem: reductive acetyl coenzyme A pathway I (homoacetogenic bacteria)